L-lysine fermentation to acetate and butanoate in an organism or community that the file does not name
Subsystem of GCA_900637515.1 (dienerlab/2026_strain_course), a genome-scale metabolic model of an organism or community that the file does not name. It holds 4 reactions and 4 genes.

1. acetyl-CoA:phosphate acetyltransferase, EC 2.3.1.8
   Phosphate + Acetyl-CoA ⇌ CoA + Acetylphosphate  (cytosol)
   Genes: LR134375_1_1798
   KEGG R00230; MetaNetX MNXR103319

2. ATP:acetate phosphotransferase, EC 2.7.2.1
   ATP + Acetate ⇌ ADP + Acetylphosphate  (cytosol)
   Genes: LR134375_1_617
   KEGG R00315; MetaNetX MNXR95269

3. ATP:propanoate phosphotransferase, EC 2.7.2.15, 2.7.2.1
   ATP + Propionate ⇌ ADP + Propionyl phosphate  (cytosol)
   Genes: LR134375_1_617
   KEGG R01353; MetaNetX MNXR106946

4. Butyryl-CoA dehydrogenase (Etf complex), EC 1.3.1.109
   2 NADH + 2 Oxidizedferredoxin + Crotonyl-CoA → 2 NAD + 2 Reducedferredoxin + Butyryl-CoA  (cytosol)
   Genes: LR134375_1_59 or LR134375_1_60